One subsystem of C_beijerinckii_791 (DriesClose/Validation-PaRMMoSaHN), a genome-scale metabolic model of an organism or community that the file does not name: 7 reactions and 6 genes.

reaction | equation | compartment | EC | gene rule | PMID
ATP:L-aspartate 4-phosphotransferase | ATP + L-Aspartate <-> ADP + 4-Phospho-L-aspartate | cytosol | 2.7.2.4 | HFBJIN_06800 | -
L-Aspartate-4-semialdehyde:NADP+ oxidoreductase (phosphorylating) | Phosphate + NADP + L-Aspartate4-semialdehyde <-> H+ + NADPH + 4-Phospho-L-aspartate | cytosol | 1.2.1.11 | HFBJIN_02905 or HFBJIN_09285 | -
L-Homoserine:NAD+ oxidoreductase | H+ + NADH + L-Aspartate4-semialdehyde -> NAD + L-Homoserine | cytosol | 1.1.1.3 | HFBJIN_08400 | -
ATP:L-homoserine O-phosphotransferase | ATP + L-Homoserine -> H+ + ADP + O-Phospho-L-homoserine | cytosol | 2.7.1.39 | HFBJIN_07225 | -
O-phospho-L-homoserine phosphate-lyase (adding water;L-threonine-forming) | H2O + O-Phospho-L-homoserine <-> Phosphate + L-Threonine | cytosol | 4.2.3.1 | HFBJIN_07220 | -
L-Homoserine:NADP+ oxidoreductase | H+ + NADPH + L-Aspartate4-semialdehyde -> NADP + L-Homoserine | cytosol | 1.1.1.3 | HFBJIN_08400 | -
O-Phospho-4-hydroxy-L-threonine phospho-lyase (adding water) | H2O + 4-(Phosphonooxy)-threonine <-> Phosphate + 4-Hydroxy-L-threonine | cytosol | 4.2.3.1 | HFBJIN_07220 | -

Subsystem: THRBIOSYN-GS